Fluorobenzoate degradation in Escherichia coli EC1846
Subsystem of AGORA2 Escherichia coli EC1846, a genome-scale metabolic model of Escherichia coli EC1846, version 2.01. It holds 3 reactions and 1 gene.

- 3-Fluorocyclohexadiene-cis,cis-1,2-diol-1-carboxylate + NAD+ → 3-Fluorocatechol + CO2 + NADH in the cytosol. 3-fluorocyclohexadiene-cis,cis-1,2-diol-1-carboxylate:NAD+oxidoreductase (decarboxylating), encoded by WP_000347633.1.
- 4-Fluorocyclohexadiene-cis,cis-1,2-diol-1-carboxylate + NAD+ ⇌ 4-Fluorocatechol + CO2 + NADH in the cytosol. 4-fluorocyclohexadiene-cis,cis-1,2-diol-1-carboxylate:NAD+oxidoreductase (decarboxylating), encoded by WP_000347633.1.
- 5-Fluorocyclohexadiene-cis,cis-1,2-diol-1-carboxylate + NAD+ ⇌ 4-Fluorocatechol + CO2 + NADH in the cytosol. 5-Fluorocyclohexadiene-cis,cis-1,2-diol-1-carboxylate:NAD+oxidoreductase (decarboxylating), encoded by WP_000347633.1.